# Sulfur relay system - Leptotrichia sp. oral taxon 847
KEGG pathway lot04122
Organism: Leptotrichia sp. oral taxon 847 (Prokaryotes > Bacteria > Fusobacteriota > Leptotrichia)
The steps and any description are KEGG's general ones. This genome's genes are matched to them by orthology.
Only part of this genome's gene assignments is listed here.
Class: Genetic Information Processing > Folding, sorting and degradation

[Interactions and regulation (reference wiring, genes placed by orthology)]
* AXF11_07945 [iscS]/AXF11_08045 [iscS] activates AXF11_08055 [thiI].
* AXF11_08055 [thiI] binds AXF11_08180 [thiF].

[Genes]
* AXF11_03155: tRNA-specific 2-thiouridylase [K00566; EC 2.8.1.13]
* AXF11_04775: tRNA(5-methylaminomethyl-2-thiouridylate)-methyltransferase [K00566; EC 2.8.1.13]
* AXF11_08180: thiamine biosynthesis protein ThiF [K03148; EC 2.7.7.73]
* AXF11_08055: thiamine biosynthesis protein ThiI [K03151; EC 2.8.1.4]
* AXF11_07945: cysteine desulfurase NifS [K04487; EC 2.8.1.7]
* AXF11_08045: cysteine desulfurase [K04487; EC 2.8.1.7]
